1689.18 (emmamglass/Bacterial_Pathogens_GENRE_Database): Methane metabolism
Organism: Bifidobacterium dentium
3 reactions and 3 genes.
The model file names no subsystems; reactions are grouped by the subsystem or pathway that their identifiers have in BiGG, VMH, KEGG or MetaCyc, so a group may be only a fragment of its pathway.
The model names genes by KEGG entries, such as bde:BDP_1264. These are probably homologs, not this organism's own genes.

- H4MPT + L-Serine <-> 5,10-Methylenetetrahydromethanopterin + H2O + Glycine in the cytosol. 5,10-methylenetetrahydromethanopterin:glycine hydroxymethyltransferase (EC 2.1.2.-, 2.1.2.1), encoded by bde:BDP_1264.
- D-arabino-6-Phospho-hex-3-ulose <-> D-fructose-6-phosphate in the cytosol. D-Arabino-Hex-3-Ulose-6-Phosphate Isomerase (EC 5.3.1.27), encoded by bde:BDP_0014.
- Glycerone-phosphate + Glyceraldehyde3-phosphate <-> D-fructose-1,6-bisphosphate in the cytosol. Fructose-Bisphosphate Aldolase, Putative (EC 4.1.2.13), encoded by bde:BDP_0087.